# De Novo Triacylglycerol Biosynthesis TG(a-21:0/i-24:0/15:0) (SMP0038710, PW039614)

Organism: Homo sapiens
Category: Metabolite Pathway / Metabolic

## Reactions
1. NADH + Dihydroxyacetone phosphate + Hydrogen Ion => NAD + Glycerol 3-phosphate; catalysed by Glycerol-3-phosphate dehydrogenase [NAD(+)], cytoplasmic (GPD1)
2. Anteisoheneicosanoyl-CoA + Glycerol 3-phosphate => Coenzyme A + LPA(a-21:0/0:0); catalysed by Glycerol-3-phosphate acyltransferase 1, mitochondrial (GPAM)
3. Isotetracosanoyl-CoA + LPA(a-21:0/0:0) => Coenzyme A + PA(a-21:0/i-24:0); catalysed by 1-acyl-sn-glycerol-3-phosphate acyltransferase alpha (AGPAT1)
4. Water + PA(a-21:0/i-24:0) => DG(a-21:0/i-24:0/0:0) + Phosphate; catalysed by Phosphatidate phosphatase LPIN1 (LPIN1)
5. DG(a-21:0/i-24:0/0:0) + Pentadecanoyl-CoA => Coenzyme A + TG(a-21:0/i-24:0/15:0); catalysed by Diacylglycerol O-acyltransferase 1 (DGAT1)

## Linked pathways
Glycolysis via Dihydroxyacetone phosphate

## Proteins
Glycerol-3-phosphate acyltransferase 1, mitochondrial (GPAM, Q9HCL2); Glycerol-3-phosphate dehydrogenase [NAD(+)], cytoplasmic (GPD1, P21695); 1-acyl-sn-glycerol-3-phosphate acyltransferase alpha (AGPAT1, Q99943); Diacylglycerol O-acyltransferase 1 (DGAT1, O75907); Phosphatidate phosphatase LPIN1 (LPIN1, Q14693)

## Metabolites
Anteisoheneicosanoyl-CoA; Coenzyme A; DG(a-21:0/i-24:0/0:0); Dihydroxyacetone phosphate; Glycerol 3-phosphate; Hydrogen Ion; Isotetracosanoyl-CoA; LPA(a-21:0/0:0); NAD; NADH; PA(a-21:0/i-24:0); Pentadecanoyl-CoA; Phosphate; TG(a-21:0/i-24:0/15:0); Water

## Description
A triglyceride (TG, triacylglycerol, TAG, or triacylglyceride) is an ester derived from glycerol and three fatty acids. Triglycerides are the main constituents of body fat in humans and other animals, as well as vegetable fat. They are also present in the blood to enable the bidirectional transference of adipose fat and blood glucose from the liver, and are a major component of human skin oils. (Wikipedia) De novo biosynthesis of triglycerides is also known as the phosphatidic acid pathway, and it is mainly associated with the liver and adipose tissue. All membrane-localized enzymes are coloured dark green in the image. First, dihydroxyacetone phosphate (or glycerone phosphate) from glycolysis is used by the cytosolic enzyme glycerol-3-phosphate dehydrogenase [NAD(+)] to synthesize sn-glycerol 3-phosphate. Second, the mitochondrial outer membrane enzyme glycerol-3-phosphate acyltransferase esterifies an acyl-group to the sn-1 position of sn-glycerol 3-phosphate to form 1-acyl-sn-glycerol 3-phosphate (lysophosphatidic acid or LPA). The next three steps are localized to the endoplasmic reticulum membrane. The enzyme 1-acyl-sn-glycerol-3-phosphate acyltransferase converts LPA into phosphatidic acid (1,2-diacyl-sn-glycerol 3-phosphate) by esterifying an acyl-group to the sn-2 position of the glycerol backbone. Next, magnesium-dependent phosphatidate phosphatase catalyzes the conversion of phosphatidic acid into diacylglycerol. Last, the enzyme diacylglycerol O-acyltransferase synthesizes triacylglycerol from diacylglycerol and a fatty acyl-CoA.

## References
PMID 18238778, PMID 21873652, PMID 16214399, PMID 8944226, PMID 24549054, PMID 7772607, PMID 14702039, PMID 17974005